# Cardiolipin Biosynthesis CL(i-14:0/i-15:0/i-24:0/i-22:0) (SMP0062953, PW063912)

Organism: Homo sapiens
Category: Disease

## Summary
Cardiolipin (CL) is an important component of the inner mitochondrial membrane where it constitutes about 20% of the total lipid composition. It is essential for the optimal function of numerous enzymes that are involved in mitochondrial energy metabolism. (Wikipedia) Cardiolipin biosynthesis occurs mainly in the mitochondria, but there also exists an alternative synthesis route for CDP-diacylglycerol that takes place in the endoplasmic reticulum. This second route may supplement this pathway. All membrane-localized enzymes are coloured dark green in the image. First, dihydroxyacetone phosphate (or glycerone phosphate) from glycolysis is used by the cytosolic enzyme glycerol-3-phosphate dehydrogenase [NAD(+)] to synthesize sn-glycerol 3-phosphate. Second, the mitochondrial outer membrane enzyme glycerol-3-phosphate acyltransferase esterifies an acyl-group to the sn-1 position of sn-glycerol 3-phosphate to form 1-acyl-sn-glycerol 3-phosphate (lysophosphatidic acid or LPA). Third, the enzyme 1-acyl-sn-glycerol-3-phosphate acyltransferase converts LPA into phosphatidic acid (PA or 1,2-diacyl-sn-glycerol 3-phosphate) by esterifying an acyl-group to the sn-2 position of the glycerol backbone. PA is then transferred to the inner mitochondrial membrane to continue cardiolipin synthesis. Fourth, magnesium-dependent phosphatidate cytidylyltransferase catalyzes the conversion of PA into CDP-diacylglycerol. Fifth, CDP-diacylglycerol--glycerol-3-phosphate 3-phosphatidyltransferase synthesizes phosphatidylglycerophosphate (PGP). Sixth, phosphatidylglycerophosphatase and protein-tyrosine phosphatase dephosphorylates PGP to form phosphatidylglycerol (PG). Last, cardiolipin synthase catalyzes the synthesis of cardiolipin by transferring a phosphatidyl group from a second CDP-diacylglycerol to PG. It requires a divalent metal cation cofactor. Newly synthesized cardiolipins undergo remodeling, a process carried out by the enzyme tafazzin. A mutated tafazzin gene disrupts this post-synthetic remodeling and causes Barth syndrome (BTHS), an X-linked human disease (PMID: 16973164). BTHS patients seem to lack acyl specificity and consequently, many potential cardiolipin species can exist (PMID: 16226238).

## Steps
1. NADH + Dihydroxyacetone phosphate + Hydrogen Ion => NAD + Glycerol 3-phosphate; catalyst: Glycerol-3-phosphate dehydrogenase [NAD(+)], cytoplasmic (GPD1)
2. Isotetradecanoyl-CoA + Glycerol 3-phosphate => Coenzyme A + LPA(i-14:0/0:0); catalyst: Glycerol-3-phosphate acyltransferase 1, mitochondrial (GPAM)
3. LPA(i-14:0/0:0) + Isopentadecanoyl-CoA => Coenzyme A + PA(i-14:0/i-15:0); catalyst: 1-acyl-sn-glycerol-3-phosphate acyltransferase epsilon (AGPAT5)
4. Cytidine triphosphate + PA(i-14:0/i-15:0) => CDP-DG(i-14:0/i-15:0) + Pyrophosphate; catalyst: Phosphatidate cytidylyltransferase 2 (CDS2); EC 2.7.7.41
5. CDP-DG(i-14:0/i-15:0) + Glycerol 3-phosphate => PGP(i-14:0/i-15:0) + Cytidine monophosphate; catalyst: CDP-diacylglycerol--glycerol-3-phosphate 3-phosphatidyltransferase, mitochondrial (PGS1); EC 2.7.8.5
6. PGP(i-14:0/i-15:0) + Water => PG(i-14:0/i-15:0) + Phosphate; catalyst: Phosphatidylglycerophosphatase and protein-tyrosine phosphatase 1 (PTPMT1)
7. CDP-DG(i-24:0/i-22:0) + PG(i-14:0/i-15:0) => Cytidine monophosphate + CL(i-14:0/i-15:0/i-24:0/i-22:0); catalyst: Cardiolipin synthase (CRLS1)

## Linked pathways
Glycolysis via Dihydroxyacetone phosphate

## Proteins
Phosphatidate cytidylyltransferase 2 (CDS2, O95674); Cardiolipin synthase (CRLS1, Q9UJA2); CDP-diacylglycerol--glycerol-3-phosphate 3-phosphatidyltransferase, mitochondrial (PGS1, Q32NB8); Glycerol-3-phosphate acyltransferase 1, mitochondrial (GPAM, Q9HCL2); Glycerol-3-phosphate dehydrogenase [NAD(+)], cytoplasmic (GPD1, P21695); Phosphatidylglycerophosphatase and protein-tyrosine phosphatase 1 (PTPMT1, Q8WUK0); 1-acyl-sn-glycerol-3-phosphate acyltransferase epsilon (AGPAT5, Q9NUQ2)

## Metabolites
CDP-DG(i-14:0/i-15:0); CDP-DG(i-24:0/i-22:0); CL(i-14:0/i-15:0/i-24:0/i-22:0); Coenzyme A; Cytidine monophosphate; Cytidine triphosphate; Dihydroxyacetone phosphate; Glycerol 3-phosphate; Hydrogen Ion; Isopentadecanoyl-CoA; Isotetradecanoyl-CoA; LPA(i-14:0/0:0); NAD; NADH; PA(i-14:0/i-15:0); PG(i-14:0/i-15:0); PGP(i-14:0/i-15:0); Phosphate; Pyrophosphate; Water

## References
PMID 16678169, PMID 21173190, PMID 22409430, PMID 18238778, PMID 16460752, PMID 24549054, PMID 7772607, PMID 14702039, PMID 17974005